One subsystem of FNEF8-bin_25_2_model_KBase_model (celawson87/reverseEcology), a genome-scale metabolic model of an organism or community that the file does not name: 5 reactions and 8 genes.
The model file names no subsystems; reactions are grouped by the subsystem or pathway that their identifiers have in BiGG, VMH, KEGG or MetaCyc, so a group may be only a fragment of its pathway.

1. (2R)-O-phospho-3-sulfolactate sulfo-lyase, EC 4.4.1.19
   Phosphoenolpyruvate + Sulfite -> (2R)-Phosphosulfolactate  (cytosol_0)
   Genes: FNEF8-bin_25_2.CDS.10080

2. D arabino hex 3 ulose 6 phosphate isomerase, EC 5.3.1.27
   D-arabino-6-Phospho-hex-3-ulose <-> D-fructose-6-phosphate  (cytosol_0)
   Genes: FNEF8-bin_25_2.CDS.5917

3. ATP:D-fructose-6-phosphate 1-phosphotransferase, EC 2.7.1.11
   ATP + D-fructose-6-phosphate <-> ADP + H+ + D-fructose-1,6-bisphosphate  (cytosol_0)
   Genes: ((FNEF8-bin_25_2.CDS.7080 or FNEF8-bin_25_2.CDS.5563)) or ((FNEF8-bin_25_2.CDS.7328))

4. D-Fructose-1,6-bisphosphate 1-phosphohydrolase, EC 3.1.3.11
   H2O + D-fructose-1,6-bisphosphate -> Phosphate + D-fructose-6-phosphate  (cytosol_0)
   Genes: ((FNEF8-bin_25_2.CDS.8020)) or ((FNEF8-bin_25_2.CDS.5510))

5. D fructose 1 6 bisphosphate D glyceraldehyde 3 phosphate lyase glycerone phosphate forming, EC 4.1.2.13
   D-fructose-1,6-bisphosphate <-> Glycerone-phosphate + Glyceraldehyde3-phosphate  (cytosol_0)
   Genes: FNEF8-bin_25_2.CDS.7496

Subsystem: Methane metabolism